Colanic Acid Building Blocks Biosynthesis (SMP0457536, PW476114)

Organism: Escherichia coli O111:H- str. 11128
Category: Metabolite Pathway / Metabolic
Propagated by homology from PW000951

Summary:
The colonic acid building blocks biosynthesis starts with a Beta-D-Glucose undergoing a transport reaction mediated by a glucose PTS permease. The permease phosphorylates the Beta-D-Glucose, producing a Beta-D-Glucose 6-phosphate. This compound can either change to an Alpha-D-Glucose 6-phosphate spontaneously or into a fructose 6-phosphate through a glucose-6-phosphate isomerase. The latter compound can also be present in E.coli through the interaction of D-fructose and a mannose PTS permease which phosphorylate the D-fructose. Fructose 6-phosphate interacts in a reversible reaction with mannose-6-phosphate isomerase in order to produce a Alpha-D-mannose 6-phosphate. This compound can also be present in E.coli through the interaction of Alpha-D-mannose and a mannose PTS permease which phosphorylates the alpha-D-mannose. Alpha-D-mannose 6-phosphate interacts in a reversible reaction with a phosphomannomutase to produce a alpha-D-mannose 1-phosphate. This compound in turn with a hydrogen ion and gtp undergoes a reaction with a mannose-1-phosphate guanylyltransferase, releasing a pyrophosphate and producing a guanosine diphosphate mannose. Guanosine diphosphate mannose interacts with gdp-mannose 4,6-dehydratase releasing a water, and gdp-4-dehydro-6-deoxy-D-mannose. This compound in turn with hydrogen ion and NADPH interact with GDP-L-fucose synthase releasing NADP and producing a GDP-L-fucose. The Alpha-D-Glucose 6-phosphate interacts in a reversible reaction with phosphoglucomutase-1 to produce a alpha-D-glucose 1-phosphate. This in turn with UTP and hydrogen ion interact with UTP--glucose-1-phosphate uridyleltransferase releasing a pyrophosphate and UDP-glucose. UDP-glucose can either interact with galactose-1-phosphate uridylyltransferase to produce a UDP-galactose or in turn with NAD and water interact with UDP-glucose 6-dehydrogenase releasing a NADH and a hydrogen ion and producing a UDP-glucuronate. GDP-L-fucose, UDP-glucose, UDP-galactose and UDP-glucuronate are sugars that need to be activated in the form of nucleotide sugar prior to their assembly into colanic acid, also known as M antigen. Colanic acid is an extracellular polysaccharide which has been linked to a cluster of 19 genes(wca).

References:
PMID 7815923, PMID 8759852, PMID 9097040, PMID 9278503, PMID 1530890, PMID 14702039